P1_F1 (Mvgnu/glyclact): Starch and sucrose metabolism
Organism: an organism or community that the file does not name
6 reactions and 5 genes.
The model file names no subsystems; reactions are grouped by the subsystem or pathway that their identifiers have in BiGG, VMH, KEGG or MetaCyc, so a group may be only a fragment of its pathway.

1. Beta-fructofuranosidase
   H2O + Alpha,alpha'-Trehalose 6-phosphate <=> D-Fructose + D-Glucose 6-phosphate  (cytosol)
   Genes: AFOLCCFP_00883

2. Maltose 6  phosphate glucosidase, EC 3.2.1.122
   H2O + Maltose 6'-phosphate <=> D-Glucose 6-phosphate + D-Glucose  (cytosol)
   Genes: AFOLCCFP_02957

3. Alpha glucosidase, EC 3.2.1.20
   H2O + Maltose => 2 D-Glucose  (cytosol)
   Genes: AFOLCCFP_01816

4. Maltose phosphorylase, EC 2.4.1.8
   Maltose + Phosphate => Beta D Glucose 1 phosphate + D-Glucose  (cytosol)
   Genes: AFOLCCFP_00302

5. PGMT_2
   Beta D Glucose 1 phosphate => D-Glucose 6-phosphate  (cytosol)

6. MNXR86162
   Maltose + Phosphate => H2O + Maltose 6'-phosphate  (cytosol)
   Genes: AFOLCCFP_01517